One subsystem of AGORA2 Streptococcus agalactiae GB00888, a genome-scale metabolic model of Streptococcus agalactiae GB00888, version 2.01: 3 reactions and 5 genes.

1. Glycodeoxycholate hydrolysis by bile salt hydrolase (EC 3.5.1.24)
   Glycodeoxycholic Acid + H2O → deoxycholic acid + Glycine + H+  (extracellular space)
   Genes: SAG0346_RS113495 or QOR44_RS00735 [WP_001231504.1] or WP_001254339.1 or WP_000842266.1

2. rxn03289
   3alpha,7alpha,12alpha,24-Tetrahydroxy-5beta-cholestanoyl-CoA + NAD+ ⇌ 3alpha,7alpha,12alpha-trihydroxy-24-oxo-5beta-cholestan-26-oyl-CoA(4-) + H+ + NADH  (cytosol)
   Genes: SAG0346_RS113965

3. Taurodeoxycholate hydrolysis by bile salt hydrolase (EC 3.5.1.24)
   H2O + Taurodeoxycholic acid → deoxycholic acid + Taurine  (extracellular space)
   Genes: QOR44_RS00735 [WP_001231504.1] or SAG0346_RS113495 or WP_000842266.1 or WP_001254339.1

Subsystem: Bile acid metabolism